# Metabolic pathways - Pseudomonas silesiensis (part 4 of 11)
KEGG pathway psil01100
Organism: Pseudomonas silesiensis (Prokaryotes > Bacteria > other Gammaproteobacteria > Pseudomonas)
The steps and any description are KEGG's general ones. This genome's genes are matched to them by orthology.

UDP-MurNAc biosynthesis, Fru-6P => UDP-MurNAc (module M00995, complete in this genome)
Step 6: UDP-N-acetyl-3-(1-carboxyvinyl)-D-glucosamine <=> UDP-N-acetylmuramate. UDP-N-acetylmuramate + NAD+ <=> UDP-N-acetyl-3-(1-carboxyvinyl)-D-glucosamine + NADH + H+ (R03191, EC 1.3.1.98). Catalysed by UDP-N-acetylmuramate dehydrogenase: PMA3_06180. Alternatively: UDP-N-acetylmuramate + NADP+ <=> UDP-N-acetyl-3-(1-carboxyvinyl)-D-glucosamine + NADPH + H+ (R03192, EC 1.3.1.98). Catalysed by UDP-N-acetylmuramate dehydrogenase: PMA3_06180.

Tryptophan biosynthesis, chorismate => tryptophan (module M00023, complete in this genome)
Step 1: Chorismate <=> Anthranilate. Chorismate + Ammonia <=> Anthranilate + Pyruvate + H2O (R00985, EC 4.1.3.27). Catalysed by anthranilate synthase component I: PMA3_27470; anthranilate synthase component II: PMA3_27460. Alternatively: Chorismate + L-Glutamine <=> Anthranilate + Pyruvate + L-Glutamate (R00986, EC 4.1.3.27). Catalysed by anthranilate synthase component I: PMA3_27470; anthranilate synthase component II: PMA3_27460.
Step 2: Anthranilate <=> N-(5-Phospho-D-ribosyl)anthranilate. N-(5-Phospho-D-ribosyl)anthranilate + Diphosphate <=> Anthranilate + 5-Phospho-alpha-D-ribose 1-diphosphate (R01073, EC 2.4.2.18). Catalysed by anthranilate phosphoribosyltransferase: trpD (PMA3_27455).
Step 3: N-(5-Phospho-D-ribosyl)anthranilate <=> 1-(2-Carboxyphenylamino)-1-deoxy-D-ribulose 5-phosphate (R03509, EC 5.3.1.24). Catalysed by phosphoribosylanthranilate isomerase: PMA3_09045.
Step 4: 1-(2-Carboxyphenylamino)-1-deoxy-D-ribulose 5-phosphate <=> Indoleglycerol phosphate. 1-(2-Carboxyphenylamino)-1-deoxy-D-ribulose 5-phosphate <=> Indoleglycerol phosphate + CO2 + H2O (R03508, EC 4.1.1.48). Catalysed by indole-3-glycerol phosphate synthase: trpC (PMA3_27450).
Step 5: Indoleglycerol phosphate <=> L-Tryptophan. L-Serine + Indoleglycerol phosphate <=> L-Tryptophan + D-Glyceraldehyde 3-phosphate + H2O (R02722, EC 4.2.1.20). Catalysed by tryptophan synthase alpha chain: trpA (PMA3_00220); tryptophan synthase beta chain: PMA3_00215.

Ornithine biosynthesis, glutamate => ornithine (module M00028, complete in this genome)
Step 1: L-Glutamate <=> N-Acetyl-L-glutamate. Acetyl-CoA + L-Glutamate <=> CoA + N-Acetyl-L-glutamate (R00259, EC 2.3.1.1). Catalysed by glutamate N-acetyltransferase / amino-acid N-acetyltransferase: argJ (PMA3_23330); amino-acid N-acetyltransferase: PMA3_28940.
Step 2: N-Acetyl-L-glutamate <=> N-Acetyl-L-glutamate 5-phosphate. ATP + N-Acetyl-L-glutamate <=> ADP + N-Acetyl-L-glutamate 5-phosphate (R02649, EC 2.7.2.8). Catalysed by acetylglutamate kinase: PMA3_29495.
Step 3: N-Acetyl-L-glutamate 5-phosphate <=> N-Acetyl-L-glutamate 5-semialdehyde. N-Acetyl-L-glutamate 5-semialdehyde + Orthophosphate + NADP+ <=> N-Acetyl-L-glutamate 5-phosphate + NADPH + H+ (R03443, EC 1.2.1.38). Catalysed by N-acetyl-gamma-glutamyl-phosphate reductase: PMA3_27400.
Step 4: N-Acetyl-L-glutamate 5-semialdehyde <=> N-Acetylornithine. N-Acetylornithine + 2-Oxoglutarate <=> N-Acetyl-L-glutamate 5-semialdehyde + L-Glutamate (R02283, EC 2.6.1.11). Catalysed by acetylornithine/N-succinyldiaminopimelate aminotransferase: PMA3_27725.
Step 5: N-Acetylornithine <=> L-Ornithine. N-Acetylornithine + H2O <=> Acetate + L-Ornithine (R00669, EC 3.5.1.16). Catalysed by acetylornithine deacetylase: PMA3_02810, PMA3_28945. Alternatively: N-Acetylornithine + L-Glutamate <=> L-Ornithine + N-Acetyl-L-glutamate (R02282, EC 2.3.1.35). Catalysed by glutamate N-acetyltransferase / amino-acid N-acetyltransferase: argJ.

Pyrimidine degradation, uracil => beta-alanine, thymine => 3-aminoisobutanoate (module M00046, complete in this genome)
Step 1: Uracil <=> 5,6-Dihydrouracil. 5,6-Dihydrouracil + NAD+ <=> Uracil + NADH + H+ (R00977, EC 1.3.1.1). Catalysed by dihydropyrimidine dehydrogenase (NAD+) subunit PreT: PMA3_15565; dihydropyrimidine dehydrogenase (NAD+) subunit PreA: PMA3_15570.
Step 2: 5,6-Dihydrouracil <=> 3-Ureidopropionate. 5,6-Dihydrouracil + H2O <=> 3-Ureidopropionate (R02269, EC 3.5.2.2). Catalysed by dihydropyrimidinase: PMA3_15560.
Step 3: 3-Ureidopropionate <=> beta-Alanine. 3-Ureidopropionate + H2O <=> beta-Alanine + CO2 + Ammonia (R00905, EC 3.5.1.6). Catalysed by beta-ureidopropionase / N-carbamoyl-L-amino-acid hydrolase: PMA3_12625, PMA3_14590, PMA3_15550.
Step 4: New starting compound: Thymine <=> (R)-5,6-Dihydrothymine. (R)-5,6-Dihydrothymine + NAD+ <=> Thymine + NADH + H+ (R11026, EC 1.3.1.1). Catalysed by dihydropyrimidine dehydrogenase (NAD+) subunit PreT: PMA3_15565; dihydropyrimidine dehydrogenase (NAD+) subunit PreA: PMA3_15570.
Step 5: (R)-5,6-Dihydrothymine <=> (R)-3-Ureidoisobutyrate. (R)-5,6-Dihydrothymine + H2O <=> (R)-3-Ureidoisobutyrate (R03055, EC 3.5.2.2). Catalysed by dihydropyrimidinase: PMA3_15560.
Step 6: (R)-3-Ureidoisobutyrate <=> (R)-3-Amino-2-methylpropanoate. (R)-3-Ureidoisobutyrate + H2O <=> (R)-3-Amino-2-methylpropanoate + CO2 + Ammonia (R04666, EC 3.5.1.6). Catalysed by beta-ureidopropionase / N-carbamoyl-L-amino-acid hydrolase: PMA3_12625, PMA3_14590, PMA3_15550.

Denitrification, nitrate => nitrogen (module M00529, complete in this genome)
Step 1: Nitrate <=> Nitrite. Nitrite + Acceptor + H2O <=> Nitrate + Reduced acceptor (R00798, EC 1.7.99.-). Catalysed by nitrate reductase / nitrite oxidoreductase, alpha subunit: narZ (PMA3_16180); nitrate reductase / nitrite oxidoreductase, beta subunit: narH (PMA3_16175); assimilatory nitrate reductase catalytic subunit: PMA3_20410; nitrate reductase gamma subunit: PMA3_16165; nitrate reductase (cytochrome): PMA3_12820; nitrate reductase (cytochrome), electron transfer subunit: PMA3_12815.
- Alternative to step 1: Nitrate <=> Nitrite. 2 Ferrocytochrome + Nitrate <=> 2 Ferricytochrome + Nitrite + H2O (R03071, EC 1.9.6.1). Catalysed by nitrate reductase (cytochrome): PMA3_12820.
Step 2: Nitrite <=> Nitric oxide. Nitric oxide + H2O + Ferricytochrome c <=> Nitrite + Ferrocytochrome c + H+ (R00783, EC 1.7.2.1). Catalysed by nitrite reductase (NO-forming) / hydroxylamine reductase: PMA3_16305. Alternatively: Nitric oxide + H2O + Oxidized azurin <=> Nitrite + Reduced azurin + H+ (R00785, EC 1.7.2.1). Catalysed by nitrite reductase (NO-forming) / hydroxylamine reductase: PMA3_16305.
Step 3: Nitric oxide <=> Nitrous oxide. 2 Nitric oxide + 2 Ferrocytochrome c + 2 H+ <=> Nitrous oxide + 2 Ferricytochrome c + H2O (R00294, EC 1.7.2.5). Catalysed by nitric oxide reductase subunit C: PMA3_13925, PMA3_16285; nitric oxide reductase subunit B: PMA3_13920, PMA3_16280.
Step 4: Nitrous oxide <=> Nitrogen. Nitrogen + 2 Ferricytochrome c + H2O <=> Nitrous oxide + 2 Ferrocytochrome c + 2 H+ (R02804, EC 1.7.2.4). Catalysed by nitrous-oxide reductase: PMA3_16385.

Nicotinate degradation, nicotinate => fumarate (module M00622, complete in this genome)
Step 1: Nicotinate <=> 6-Hydroxynicotinate. Nicotinate + H2O + 2 Ferricytochrome <=> 6-Hydroxynicotinate + 2 Ferrocytochrome + 2 H+ (R09473, EC 1.17.2.1). Catalysed by nicotinate dehydrogenase subunit A: PMA3_12580; nicotinate dehydrogenase subunit B: PMA3_12585.
Step 2: 6-Hydroxynicotinate <=> 2,5-Dihydroxypyridine. 6-Hydroxynicotinate + NADH + Oxygen + H+ <=> 2,5-Dihydroxypyridine + NAD+ + CO2 + H2O (R08764, EC 1.14.13.114). Catalysed by 6-hydroxynicotinate 3-monooxygenase: PMA3_12565.
Step 3: 2,5-Dihydroxypyridine <=> N-Formylmaleamic acid. 2,5-Dihydroxypyridine + Oxygen <=> N-Formylmaleamic acid (R09125, EC 1.13.11.9). Catalysed by 2,5-dihydroxypyridine 5,6-dioxygenase: PMA3_12570.
Step 4: N-Formylmaleamic acid <=> Maleamate. N-Formylmaleamic acid + H2O <=> Maleamate + Formate (R09126, EC 3.5.1.106). Catalysed by N-formylmaleamate deformylase: PMA3_12560.
Step 5: Maleamate <=> Maleic acid. Maleic acid + Ammonia <=> Maleamate + H2O (R03540, EC 3.5.1.107). Catalysed by maleamate amidohydrolase: PMA3_12550.
Step 6: Maleic acid <=> Fumarate (R01087, EC 5.2.1.1). Catalysed by maleate isomerase: PMA3_12555.

Adenine ribonucleotide degradation, AMP => Urate (module M00958, complete in this genome)
Step 1: AMP <=> IMP. Reaction R00181. No gene is listed for this step.
Step 2: IMP <=> Inosine. IMP + H2O <=> Inosine + Orthophosphate (R01126, EC 3.1.3.5, 3.1.3.-). Catalysed by 5'-nucleotidase: PMA3_07650; 5'/3'-nucleotidase: PMA3_04960; GMP/IMP 5'-nucleotidase: PMA3_00890.
Step 3: From the substrate of step 1: AMP <=> Adenosine. AMP + H2O <=> Adenosine + Orthophosphate (R00183, EC 3.1.3.5). Catalysed by 5'-nucleotidase: PMA3_07650; 5'/3'-nucleotidase: PMA3_04960.
Step 4: Adenosine <=> Inosine. Adenosine + H2O <=> Inosine + Ammonia (R01560, EC 3.5.4.4). Catalysed by purine-nucleoside/S-methyl-5'-thioadenosine phosphorylase / adenosine deaminase: PMA3_03295.
Step 5: Inosine <=> Hypoxanthine. Inosine + Orthophosphate <=> Hypoxanthine + alpha-D-Ribose 1-phosphate (R01863, EC 2.4.2.1). Catalysed by purine-nucleoside/S-methyl-5'-thioadenosine phosphorylase / adenosine deaminase: PMA3_03295; purine/pyrimidine-nucleoside phosphorylase: PMA3_07200.
Step 6: Hypoxanthine <=> Xanthine. Hypoxanthine + NAD+ + H2O <=> Xanthine + NADH + H+ (R01768, EC 1.17.1.4). Catalysed by xanthine dehydrogenase small subunit: PMA3_20325; xanthine dehydrogenase large subunit: PMA3_20330.
Step 7: Xanthine <=> Urate. Xanthine + NAD+ + H2O <=> Urate + NADH + H+ (R02103, EC 1.17.1.4). Catalysed by xanthine dehydrogenase small subunit: PMA3_20325; xanthine dehydrogenase large subunit: PMA3_20330.

Guanine ribonucleotide biosynthesis, IMP => GDP,GTP (module M00050, complete in this genome)
Step 1: IMP <=> Xanthosine 5'-phosphate. IMP + NAD+ + H2O <=> Xanthosine 5'-phosphate + NADH + H+ (R01130, EC 1.1.1.205). Catalysed by IMP dehydrogenase: PMA3_24125.
Step 2: Xanthosine 5'-phosphate <=> GMP. ATP + Xanthosine 5'-phosphate + Ammonia <=> AMP + Diphosphate + GMP (R01230, EC 6.3.5.2). Catalysed by GMP synthase (glutamine-hydrolysing): guaA (PMA3_24120). Alternatively: ATP + Xanthosine 5'-phosphate + L-Glutamine + H2O <=> AMP + Diphosphate + GMP + L-Glutamate (R01231, EC 6.3.5.2). Catalysed by GMP synthase (glutamine-hydrolysing): guaA.
Step 3: GMP <=> GDP. ATP + GMP <=> ADP + GDP (R00332, EC 2.7.4.8). Catalysed by guanylate kinase: PMA3_29530.
Step 4: GDP <=> GTP. ATP + GDP <=> ADP + GTP (R00330, EC 2.7.4.6). Catalysed by nucleoside-diphosphate kinase: PMA3_24215.

Pyrimidine ribonucleotide biosynthesis, UMP => UDP/UTP,CDP/CTP (module M00052, complete in this genome)
Step 1: UMP <=> UDP. ATP + UMP <=> ADP + UDP (R00158, EC 2.7.4.22). Catalysed by uridylate kinase: PMA3_04830.
Step 2: UDP <=> UTP. ATP + UDP <=> ADP + UTP (R00156, EC 2.7.4.6). Catalysed by nucleoside-diphosphate kinase: PMA3_24215.
Step 3: UTP <=> CTP. ATP + UTP + Ammonia <=> ADP + Orthophosphate + CTP (R00571, EC 6.3.4.2). Catalysed by CTP synthase: pyrG (PMA3_04910). Alternatively: ATP + UTP + L-Glutamine + H2O <=> ADP + Orthophosphate + CTP + L-Glutamate (R00573, EC 6.3.4.2). Catalysed by CTP synthase: pyrG.
Step 4: CTP <=> CDP. ATP + CDP <=> ADP + CTP (R00570, EC 2.7.4.6). Catalysed by nucleoside-diphosphate kinase: PMA3_24215.

Tyrosine degradation, tyrosine => homogentisate (module M00044, complete in this genome)
Step 1: L-Tyrosine <=> 3-(4-Hydroxyphenyl)pyruvate. L-Tyrosine + 2-Oxoglutarate <=> 3-(4-Hydroxyphenyl)pyruvate + L-Glutamate (R00734, EC 2.6.1.1, 2.6.1.57, 2.6.1.9). Catalysed by aspartate aminotransferase: PMA3_26125; aspartate aminotransferase: PMA3_21815; histidinol-phosphate aminotransferase: PMA3_20940, PMA3_25010; aromatic-amino-acid transaminase: PMA3_08895.
Step 2: 3-(4-Hydroxyphenyl)pyruvate <=> Homogentisate. 3-(4-Hydroxyphenyl)pyruvate + Oxygen <=> Homogentisate + CO2 (R02521, EC 1.13.11.27). Catalysed by 4-hydroxyphenylpyruvate dioxygenase: PMA3_15890.
Step 3: Homogentisate <=> 4-Maleylacetoacetate. Homogentisate + Oxygen <=> 4-Maleylacetoacetate (R02519, EC 1.13.11.5). Catalysed by homogentisate 1,2-dioxygenase: PMA3_24810.
Step 4: 4-Maleylacetoacetate <=> 4-Fumarylacetoacetate (R03181, EC 5.2.1.2). Catalysed by maleylacetoacetate isomerase: PMA3_24800.
Step 5: 4-Fumarylacetoacetate <=> Acetoacetate + Fumarate. Acetoacetate + Fumarate <=> 4-Fumarylacetoacetate + H2O (R01364, EC 3.7.1.2). Catalysed by fumarylacetoacetase: PMA3_24805.

Histidine degradation, histidine => N-formiminoglutamate => glutamate (module M00045, complete in this genome)
Step 1: L-Histidine <=> Urocanate. L-Histidine <=> Urocanate + Ammonia (R01168, EC 4.3.1.3). Catalysed by histidine ammonia-lyase: PMA3_01290, PMA3_01295, PMA3_01640.
Step 2: Urocanate <=> 4-Imidazolone-5-propanoate. 4-Imidazolone-5-propanoate <=> Urocanate + H2O (R02914, EC 4.2.1.49). Catalysed by urocanate hydratase: PMA3_01265.
Step 3: 4-Imidazolone-5-propanoate <=> N-Formimino-L-glutamate. 4-Imidazolone-5-propanoate + H2O <=> N-Formimino-L-glutamate (R02288, EC 3.5.2.7). Catalysed by imidazolonepropionase: PMA3_01300.
Step 4: N-Formimino-L-glutamate <=> N-Formyl-L-glutamate. N-Formimino-L-glutamate + H2O <=> N-Formyl-L-glutamate + Ammonia (R02286, EC 3.5.3.13). Catalysed by formimidoylglutamate deiminase: PMA3_01250.
Step 5: N-Formyl-L-glutamate <=> L-Glutamate. N-Formyl-L-glutamate + H2O <=> Formate + L-Glutamate (R00525, EC 3.5.1.68). Catalysed by N-formylglutamate deformylase: PMA3_01305.

Coenzyme A biosynthesis, pantothenate => CoA (module M00120, complete in this genome)
Step 1: Pantothenate <=> D-4'-Phosphopantothenate. ATP + Pantothenate <=> ADP + D-4'-Phosphopantothenate (R03018, EC 2.7.1.33). Catalysed by type III pantothenate kinase: PMA3_27345.
Step 2: D-4'-Phosphopantothenate <=> (R)-4'-Phosphopantothenoyl-L-cysteine. CTP + D-4'-Phosphopantothenate + L-Cysteine <=> CMP + Diphosphate + (R)-4'-Phosphopantothenoyl-L-cysteine (R04231, EC 6.3.2.5). Catalysed by phosphopantothenoylcysteine decarboxylase / phosphopantothenate---cysteine ligase: PMA3_29480.
Step 3: (R)-4'-Phosphopantothenoyl-L-cysteine <=> Pantetheine 4'-phosphate. (R)-4'-Phosphopantothenoyl-L-cysteine <=> Pantetheine 4'-phosphate + CO2 (R03269, EC 4.1.1.36). Catalysed by phosphopantothenoylcysteine decarboxylase / phosphopantothenate---cysteine ligase: PMA3_29480.
Step 4: Pantetheine 4'-phosphate <=> Dephospho-CoA. ATP + Pantetheine 4'-phosphate <=> Diphosphate + Dephospho-CoA (R03035, EC 2.7.7.3). Catalysed by pantetheine-phosphate adenylyltransferase: PMA3_28600.
Step 5: Dephospho-CoA <=> CoA. ATP + Dephospho-CoA <=> ADP + CoA (R00130, EC 2.7.1.24). Catalysed by dephospho-CoA kinase: PMA3_03390.

Biotin biosynthesis, pimeloyl-ACP/CoA => biotin (module M00123, complete in this genome)
Step 1: Pimeloyl-[acyl-carrier protein] <=> 8-Amino-7-oxononanoate. Pimeloyl-[acyl-carrier protein] + L-Alanine <=> 8-Amino-7-oxononanoate + Acyl-carrier protein + CO2 (R10124, EC 2.3.1.47). Catalysed by 8-amino-7-oxononanoate synthase: PMA3_27765.
Step 2: New starting compound: Pimeloyl-CoA <=> 8-Amino-7-oxononanoate. Pimeloyl-CoA + L-Alanine <=> 8-Amino-7-oxononanoate + CoA + CO2 (R03210, EC 2.3.1.47). Catalysed by 8-amino-7-oxononanoate synthase: PMA3_27765.
Step 3: 8-Amino-7-oxononanoate <=> 7,8-Diaminononanoate. S-Adenosyl-L-methionine + 8-Amino-7-oxononanoate <=> S-Adenosyl-4-methylthio-2-oxobutanoate + 7,8-Diaminononanoate (R03231, EC 2.6.1.62). Catalysed by adenosylmethionine---8-amino-7-oxononanoate aminotransferase: PMA3_28290.
Step 4: 7,8-Diaminononanoate <=> Dethiobiotin. ATP + 7,8-Diaminononanoate + CO2 <=> ADP + Orthophosphate + Dethiobiotin (R03182, EC 6.3.3.3). Catalysed by dethiobiotin synthetase: PMA3_27750.
Step 5: Dethiobiotin <=> Biotin. Dethiobiotin + Sulfur donor + 2 S-Adenosyl-L-methionine + 2 e- + 2 H+ <=> Biotin + 2 L-Methionine + 2 5'-Deoxyadenosine (R01078, EC 2.8.1.6). Catalysed by biotin synthase: PMA3_27770.

Galactonate degradation, De Ley-Doudoroff pathway, galactonate => glycerate-3P (module M00552, complete in this genome)
Step 1: D-Galactonate <=> 2-Dehydro-3-deoxy-D-galactonate. D-Galactonate <=> 2-Dehydro-3-deoxy-D-galactonate + H2O (R03033, EC 4.2.1.6). Catalysed by galactonate dehydratase: PMA3_06750.
Step 2: 2-Dehydro-3-deoxy-D-galactonate <=> 2-Dehydro-3-deoxy-6-phospho-D-galactonate. ATP + 2-Dehydro-3-deoxy-D-galactonate <=> ADP + 2-Dehydro-3-deoxy-6-phospho-D-galactonate (R03387, EC 2.7.1.58). Catalysed by 2-dehydro-3-deoxygalactonokinase: PMA3_06740.
Step 3: 2-Dehydro-3-deoxy-6-phospho-D-galactonate <=> D-Glyceraldehyde 3-phosphate. 2-Dehydro-3-deoxy-6-phospho-D-galactonate <=> Pyruvate + D-Glyceraldehyde 3-phosphate (R01064, EC 4.1.2.21). Catalysed by 2-dehydro-3-deoxyphosphogalactonate aldolase: PMA3_06745.
Step 4: D-Glyceraldehyde 3-phosphate <=> 3-Phospho-D-glyceroyl phosphate. Reaction R01061 (PMA3_08665, gapA), as in step 5 of module M00003.
Step 5: 3-Phospho-D-glyceroyl phosphate <=> 3-Phospho-D-glycerate. Reaction R01512 (PMA3_28185), as in step 4 of module M00003.

Arginine succinyltransferase pathway, arginine => glutamate (module M00879, complete in this genome)
Step 1: L-Arginine <=> N2-Succinyl-L-arginine. Succinyl-CoA + L-Arginine <=> CoA + N2-Succinyl-L-arginine (R00832, EC 2.3.1.109). Catalysed by arginine N-succinyltransferase: PMA3_05625, PMA3_05630, PMA3_17445, PMA3_17450.
Step 2: N2-Succinyl-L-arginine <=> N2-Succinyl-L-ornithine. N2-Succinyl-L-arginine + 2 H2O <=> N2-Succinyl-L-ornithine + CO2 + 2 Ammonia (R04189, EC 3.5.3.23). Catalysed by succinylarginine dihydrolase: PMA3_05640.
Step 3: N2-Succinyl-L-ornithine <=> N-Succinyl-L-glutamate 5-semialdehyde. N2-Succinyl-L-ornithine + 2-Oxoglutarate <=> N-Succinyl-L-glutamate 5-semialdehyde + L-Glutamate (R04217, EC 2.6.1.81). Catalysed by succinylornithine aminotransferase: argD (PMA3_05620).
Step 4: N-Succinyl-L-glutamate 5-semialdehyde <=> N-Succinyl-L-glutamate. N-Succinyl-L-glutamate 5-semialdehyde + NAD+ + H2O <=> N-Succinyl-L-glutamate + NADH + H+ (R05049, EC 1.2.1.71). Catalysed by succinylglutamic semialdehyde dehydrogenase: astD (PMA3_05635).
Step 5: N-Succinyl-L-glutamate <=> L-Glutamate. N-Succinyl-L-glutamate + H2O <=> L-Glutamate + Succinate (R00411, EC 3.5.1.96). Catalysed by succinylglutamate desuccinylase: PMA3_05650.

Molybdenum cofactor biosynthesis, GTP => molybdenum cofactor (module M00880, complete in this genome)
Step 1: GTP <=> (8S)-3',8-Cyclo-7,8-dihydroguanosine 5'-triphosphate. GTP + S-Adenosyl-L-methionine + Reduced acceptor <=> (8S)-3',8-Cyclo-7,8-dihydroguanosine 5'-triphosphate + 5'-Deoxyadenosine + L-Methionine + Acceptor (R09394, EC 4.1.99.22). Catalysed by GTP 3',8-cyclase: PMA3_06660, PMA3_16155.
Step 2: (8S)-3',8-Cyclo-7,8-dihydroguanosine 5'-triphosphate <=> Precursor Z. (8S)-3',8-Cyclo-7,8-dihydroguanosine 5'-triphosphate + H2O <=> Precursor Z + Diphosphate (R11372, EC 4.6.1.17). Catalysed by cyclic pyranopterin monophosphate synthase: moaC (PMA3_24565).
Step 3: Precursor Z <=> Molybdopterin. Precursor Z + 2 Thiocarboxy-[sulfur-carrier protein] <=> Molybdopterin + 2 Sulfur-carrier protein (R09395, EC 2.8.1.12). Catalysed by molybdopterin synthase catalytic subunit: PMA3_24555.
Step 4: Molybdopterin <=> Adenylated molybdopterin. ATP + Molybdopterin <=> Diphosphate + Adenylated molybdopterin (R09726, EC 2.7.7.75). Catalysed by molybdopterin adenylyltransferase: PMA3_07170, PMA3_16235.
Step 5: Adenylated molybdopterin <=> Molybdoenzyme molybdenum cofactor. Adenylated molybdopterin + Molybdate <=> Molybdoenzyme molybdenum cofactor + AMP + H2O (R09735, EC 2.10.1.1). Catalysed by molybdopterin molybdotransferase: PMA3_07175, PMA3_16230.

Adenine ribonucleotide biosynthesis, IMP => ADP,ATP (module M00049, complete in this genome)
Step 1: IMP <=> N6-(1,2-Dicarboxyethyl)-AMP. GTP + IMP + L-Aspartate <=> GDP + Orthophosphate + N6-(1,2-Dicarboxyethyl)-AMP (R01135, EC 6.3.4.4). Catalysed by adenylosuccinate synthase: PMA3_02085.
Step 2: N6-(1,2-Dicarboxyethyl)-AMP <=> AMP. N6-(1,2-Dicarboxyethyl)-AMP <=> Fumarate + AMP (R01083, EC 4.3.2.2). Catalysed by adenylosuccinate lyase: PMA3_19625.
Step 3: AMP <=> ADP. ATP + AMP <=> 2 ADP (R00127, EC 2.7.4.3). Catalysed by adenylate kinase: PMA3_04660.
Step 4: ADP <=> ATP. ATP + NDP <=> ADP + Nucleoside triphosphate (R00331, EC 2.7.4.6). Catalysed by nucleoside-diphosphate kinase: PMA3_24215.

CMP-KDO biosynthesis, ribulose-5P => CMP-KDO (module M00063, complete in this genome)
Step 1: D-Ribulose 5-phosphate <=> D-Arabinose 5-phosphate. D-Arabinose 5-phosphate <=> D-Ribulose 5-phosphate (R01530, EC 5.3.1.13). Catalysed by arabinose-5-phosphate isomerase: PMA3_25060.
Step 2: D-Arabinose 5-phosphate <=> 3-Deoxy-D-manno-octulosonate 8-phosphate. 3-Deoxy-D-manno-octulosonate 8-phosphate + Orthophosphate <=> Phosphoenolpyruvate + D-Arabinose 5-phosphate + H2O (R03254, EC 2.5.1.55). Catalysed by 2-dehydro-3-deoxyphosphooctonate aldolase (KDO 8-P synthase): PMA3_04915.
Step 3: 3-Deoxy-D-manno-octulosonate 8-phosphate <=> 3-Deoxy-D-manno-octulosonate. 3-Deoxy-D-manno-octulosonate 8-phosphate + H2O <=> 3-Deoxy-D-manno-octulosonate + Orthophosphate (R03350, EC 3.1.3.45). Catalysed by 3-deoxy-D-manno-octulosonate 8-phosphate phosphatase (KDO 8-P phosphatase): PMA3_25065.
Step 4: 3-Deoxy-D-manno-octulosonate <=> CMP-3-deoxy-D-manno-octulosonate. CTP + 3-Deoxy-D-manno-octulosonate <=> Diphosphate + CMP-3-deoxy-D-manno-octulosonate (R03351, EC 2.7.7.38). Catalysed by 3-deoxy-manno-octulosonate cytidylyltransferase (CMP-KDO synthetase): PMA3_06170.

Entner-Doudoroff pathway, glucose-6P => glyceraldehyde-3P + pyruvate (module M00008, complete in this genome)
Step 1: beta-D-Glucose 6-phosphate <=> D-Glucono-1,5-lactone 6-phosphate. Reaction R02736 (PMA3_13190, PMA3_23040), as in step 1 of module M00004.
Step 2: D-Glucono-1,5-lactone 6-phosphate <=> 6-Phospho-D-gluconate. Reaction R02035 (PMA3_23035, PMA3_15225), as in step 2 of module M00004.
Step 3: 6-Phospho-D-gluconate <=> 2-Dehydro-3-deoxy-6-phospho-D-gluconate. 6-Phospho-D-gluconate <=> 2-Dehydro-3-deoxy-6-phospho-D-gluconate + H2O (R02036, EC 4.2.1.12). Catalysed by phosphogluconate dehydratase: PMA3_23100.
Step 4: 2-Dehydro-3-deoxy-6-phospho-D-gluconate <=> D-Glyceraldehyde 3-phosphate + Pyruvate (R05605, EC 4.1.2.14). Catalysed by 2-dehydro-3-deoxyphosphogluconate aldolase / (4S)-4-hydroxy-2-oxoglutarate aldolase: PMA3_23030.

Assimilatory sulfate reduction, sulfate => H2S (module M00176, complete in this genome)
Step 1: Sulfate <=> Adenylyl sulfate. ATP + Sulfate <=> Diphosphate + Adenylyl sulfate (R00529, EC 2.7.7.4). Catalysed by bifunctional enzyme CysN/CysC: PMA3_24990; sulfate adenylyltransferase subunit 2: PMA3_11915, PMA3_24995.
Step 2: Adenylyl sulfate <=> 3'-Phosphoadenylyl sulfate. ATP + Adenylyl sulfate <=> ADP + 3'-Phosphoadenylyl sulfate (R00509, EC 2.7.1.25). Catalysed by bifunctional enzyme CysN/CysC: PMA3_24990.
Step 3: 3'-Phosphoadenylyl sulfate <=> Sulfite. Thioredoxin + 3'-Phosphoadenylyl sulfate <=> Thioredoxin disulfide + Sulfite + Adenosine 3',5'-bisphosphate (R02021, EC 1.8.4.8). Catalysed by phosphoadenosine phosphosulfate reductase: PMA3_20520.
Step 4: Sulfite <=> Hydrogen sulfide. Hydrogen sulfide + 3 NADP+ + 3 H2O <=> Sulfite + 3 NADPH + 3 H+ (R00858, EC 1.8.1.2). Catalysed by sulfite reductase (NADPH) flavoprotein alpha-component: PMA3_13550, PMA3_25390; sulfite reductase (NADPH) hemoprotein beta-component: PMA3_12215.

Glycine cleavage system (module M00621, complete in this genome)
Step 1: Glycine + Lipoylprotein <=> [Protein]-S8-aminomethyldihydrolipoyllysine + CO2 (R03425, EC 1.4.4.2). Catalysed by glycine cleavage system P protein (glycine dehydrogenase): PMA3_23160, PMA3_28975.
Step 2: [Protein]-S8-aminomethyldihydrolipoyllysine + Tetrahydrofolate <=> Dihydrolipoylprotein + 5,10-Methylenetetrahydrofolate + Ammonia (R04125, EC 2.1.2.10). Catalysed by glycine cleavage system T protein (aminomethyltransferase): PMA3_11120, PMA3_11135, gcvT (PMA3_23170), PMA3_28985.
Step 3: Dihydrolipoylprotein <=> Lipoylprotein. Dihydrolipoylprotein + NAD+ <=> Lipoylprotein + NADH + H+ (R03815, EC 1.8.1.4). Catalysed by dihydrolipoyl dehydrogenase: PMA3_15775, PMA3_21230.
Step 4: From the substrate of step 2: Glycine + Tetrahydrofolate <=> Ammonia + 5,10-Methylenetetrahydrofolate. Glycine + Tetrahydrofolate + NAD+ <=> 5,10-Methylenetetrahydrofolate + Ammonia + CO2 + NADH + H+ (R01221, EC 1.4.1.27). Catalysed by glycine cleavage system P protein (glycine dehydrogenase): PMA3_23160, PMA3_28975; dihydrolipoyl dehydrogenase: PMA3_15775, PMA3_21230; glycine cleavage system T protein (aminomethyltransferase): PMA3_11120, PMA3_11135, gcvT, PMA3_28985; glycine cleavage system H protein: PMA3_23155, PMA3_28980.

Dissimilatory nitrate reduction, nitrate => ammonia (module M00530, complete in this genome)
Step 1: Nitrate <=> Nitrite. Reaction R00798 (narZ, narH, PMA3_20410, PMA3_16165, PMA3_12820, PMA3_12815), as in step 1 of module M00529. Alternatively: Nitrate + Hydroquinone <=> Nitrite + Quinone + H2O (R09497, EC 1.7.5.1). Catalysed by nitrate reductase / nitrite oxidoreductase, alpha subunit: narZ; nitrate reductase / nitrite oxidoreductase, beta subunit: narH; nitrate reductase gamma subunit: PMA3_16165. Alternatively: Reaction R03071 (PMA3_12820), as in the alternative to step 1 of module M00529.
Step 2: Nitrite <=> Ammonia. Ammonia + 3 NAD+ + 2 H2O <=> Nitrite + 3 NADH + 3 H+ (R00787, EC 1.7.1.15, 1.7.1.4). Catalysed by nitrite reductase (NADH) large subunit: PMA3_16420; nitrite reductase (NADH) small subunit: PMA3_16415; nitrite reductase [NAD(P)H] small subunit: PMA3_20405; nitrite reductase [NAD(P)H] large subunit: PMA3_20400.

Catechol ortho-cleavage, catechol => 3-oxoadipate (module M00568, complete in this genome)
Step 1: Catechol <=> cis,cis-Muconate. Catechol + Oxygen <=> cis,cis-Muconate (R00817, EC 1.13.11.1). Catalysed by catechol 1,2-dioxygenase: PMA3_10960.
Step 2: cis,cis-Muconate <=> (S)-5-Oxo-2,5-dihydrofuran-2-acetate (R06989, EC 5.5.1.1). Catalysed by muconate cycloisomerase: PMA3_10950.
Step 3: (S)-5-Oxo-2,5-dihydrofuran-2-acetate <=> 2-Oxo-2,3-dihydrofuran-5-acetate (R06990, EC 5.3.3.4). Catalysed by muconolactone D-isomerase: PMA3_10955.
Step 4: 2-Oxo-2,3-dihydrofuran-5-acetate <=> 3-Oxoadipate. 2-Oxo-2,3-dihydrofuran-5-acetate + H2O <=> 3-Oxoadipate (R02991, EC 3.1.1.24). Catalysed by 3-oxoadipate enol-lactonase: PMA3_05420, PMA3_22130.

Leucine biosynthesis, 2-oxoisovalerate => 2-oxoisocaproate (module M00432, complete in this genome)
Step 1: 3-Methyl-2-oxobutanoic acid + Acetyl-CoA <=> alpha-Isopropylmalate. alpha-Isopropylmalate + CoA <=> Acetyl-CoA + 3-Methyl-2-oxobutanoic acid + H2O (R01213, EC 2.3.3.13). Catalysed by 2-isopropylmalate synthase: PMA3_24160.
Step 2: alpha-Isopropylmalate => (2R,3S)-3-Isopropylmalate. alpha-Isopropylmalate <=> 2-Isopropylmaleate + H2O (R03968, EC 4.2.1.33). Catalysed by 3-isopropylmalate/(R)-2-methylmalate dehydratase large subunit: PMA3_09005; 3-isopropylmalate/(R)-2-methylmalate dehydratase small subunit: PMA3_09010. Then: (2R,3S)-3-Isopropylmalate <=> 2-Isopropylmaleate + H2O (R04001, EC 4.2.1.33). Catalysed by 3-isopropylmalate/(R)-2-methylmalate dehydratase large subunit: PMA3_09005; 3-isopropylmalate/(R)-2-methylmalate dehydratase small subunit: PMA3_09010.
Step 3: (2R,3S)-3-Isopropylmalate <=> 4-Methyl-2-oxopentanoate. (2R,3S)-3-Isopropylmalate + NAD+ <=> (2S)-2-Isopropyl-3-oxosuccinate + NADH + H+ (R04426, EC 1.1.1.85). Catalysed by 3-isopropylmalate dehydrogenase: PMA3_09020. Then: 4-Methyl-2-oxopentanoate + CO2 <=> (2S)-2-Isopropyl-3-oxosuccinate (R01652). Non-enzymatic.

Fatty acid biosynthesis, initiation (module M00082, complete in this genome)
Step 1: Acetyl-CoA <=> Malonyl-CoA. ATP + Acetyl-CoA + HCO3- <=> ADP + Orthophosphate + Malonyl-CoA (R00742, EC 6.4.1.2). Catalysed by acetyl-CoA carboxylase, biotin carboxylase subunit: PMA3_02560; acetyl-CoA carboxylase carboxyl transferase subunit alpha: PMA3_04900; acetyl-CoA carboxylase carboxyl transferase subunit beta: PMA3_09050; acetyl-CoA carboxylase biotin carboxyl carrier protein: PMA3_02565; acetyl-CoA/propionyl-CoA/long-chain acyl-CoA carboxylase, biotin carboxylase, biotin carboxyl carrier protein: PMA3_18535.
Step 2: Malonyl-CoA <=> Malonyl-[acyl-carrier protein]. Malonyl-CoA + Acyl-carrier protein <=> CoA + Malonyl-[acyl-carrier protein] (R01626, EC 2.3.1.39). Catalysed by [acyl-carrier-protein] S-malonyltransferase: PMA3_06245.
Step 3: From the substrate of step 1: Acetyl-CoA <=> Acetyl-[acyl-carrier protein]. Reaction R01624. No gene is listed for this step.
Step 4: Acetyl-[acyl-carrier protein] + Malonyl-[acyl-carrier protein] <=> Acetoacetyl-[acp]. Reaction R04355 (PMA3_01605, PMA3_05970, PMA3_01590, PMA3_06260, PMA3_20815), as in step 1 of module M00083.
- Alternative to steps 3-4: Acetyl-CoA + Malonyl-[acyl-carrier protein] <=> Acetoacetyl-[acp]. Acetyl-CoA + Malonyl-[acyl-carrier protein] <=> Acetoacetyl-[acp] + CoA + CO2 (R10707, EC 2.3.1.180). Catalysed by 3-oxoacyl-[acyl-carrier-protein] synthase III: PMA3_21760.

dTDP-L-Rha biosynthesis, Glc-1P => dTDP-L-Rha (module M00793, complete in this genome)
Step 1: D-Glucose 1-phosphate <=> dTDP-glucose. dTTP + D-Glucose 1-phosphate <=> Diphosphate + dTDP-glucose (R02328, EC 2.7.7.24). Catalysed by glucose-1-phosphate thymidylyltransferase: PMA3_20890.
Step 2: dTDP-glucose <=> dTDP-4-oxo-6-deoxy-D-glucose. dTDP-glucose <=> dTDP-4-oxo-6-deoxy-D-glucose + H2O (R06513, EC 4.2.1.46). Catalysed by dTDP-glucose 4,6-dehydratase: PMA3_20900.
Step 3: dTDP-4-oxo-6-deoxy-D-glucose <=> dTDP-4-dehydro-beta-L-rhamnose (R06514, EC 5.1.3.13). Catalysed by dTDP-4-dehydrorhamnose 3,5-epimerase: PMA3_20885.
Step 4: dTDP-4-dehydro-beta-L-rhamnose <=> dTDP-L-rhamnose. dTDP-L-rhamnose + NADP+ <=> dTDP-4-dehydro-beta-L-rhamnose + NADPH + H+ (R02777, EC 1.1.1.133). Catalysed by dTDP-4-dehydrorhamnose reductase: PMA3_20895, PMA3_27005.

Lipoic acid biosynthesis, plants and bacteria, octanoyl-ACP => dihydrolipoyl-E2/H (module M00881, complete in this genome)
Step 1: Octanoyl-[acp] <=> [Lipoyl-carrier protein E2]-N6-octanoyl-L-lysine. Octanoyl-[acp] + Lipoyl-carrier protein E2 <=> [Lipoyl-carrier protein E2]-N6-octanoyl-L-lysine + Acyl-carrier protein (R12427, EC 2.3.1.181). Catalysed by lipoyl(octanoyl) transferase: PMA3_26545.
Step 2: [Lipoyl-carrier protein E2]-N6-octanoyl-L-lysine <=> Enzyme N6-(dihydrolipoyl)lysine. [Lipoyl-carrier protein E2]-N6-octanoyl-L-lysine + [Fe-S] cluster scaffold protein carrying a [4Fe-4S]2+ cluster + 2 S-Adenosyl-L-methionine + 2 Reduced [2Fe-2S] ferredoxin + 8 H+ <=> Enzyme N6-(dihydrolipoyl)lysine + [Fe-S] cluster scaffold protein + 2 Hydrogen sulfide + 4 Fe2+ + 2 L-Methionine + 2 5'-Deoxyadenosine + 2 Oxidized [2Fe-2S] ferredoxin (R12423, EC 2.8.1.8). Catalysed by lipoyl synthase: PMA3_26540.
